One subsystem of output_orthofinder_from_IAI1 (PaulineGHG/aucomana), a genome-scale metabolic model of an organism or community that the file does not name: 7 reactions and 15 genes.

reaction | equation | compartment | EC | gene rule | PMID
putative enolase/dehydratase | 2-phospho-D-glycerate <=> H2O + phosphoenolpyruvate | cytosol | - | (UTI89_C4552) or (UTI89_C3148) or (UTI89_C1768) | -
pyruvate kinase I | phosphoenolpyruvate + ADP + H+ => pyruvate + ATP | cytosol | - | (UTI89_C1868) or (UTI89_C2058) | -
fermentative D-lactate dehydrogenase, NAD-dependent | (R)-lactate + NAD+ <=> pyruvate + NADH + H+ | cytosol | - | (UTI89_C1623) or (UTI89_C2407) | -
transketolase 2, thiamin-binding | D-erythrose 4-phosphate + D-xylulose 5-phosphate <=> β-D-fructofuranose 6-phosphate + D-glyceraldehyde 3-phosphate | cytosol | - | (UTI89_C3323) or (UTI89_C2789 and UTI89_C4400) | -
glyceraldehyde-3-phosphate dehydrogenase C | D-glyceraldehyde 3-phosphate + phosphate + NAD+ <=> H+ + 3-phospho-D-glyceroyl phosphate + NADH | cytosol | - | (UTI89_C1975) or (UTI89_C1638) | -
phosphoglycerate kinase | 3-phospho-D-glycerate + ATP <=> 3-phospho-D-glyceroyl phosphate + ADP | cytosol | - | UTI89_C3309 | -
phosphoglyceromutase 1 | 2-phospho-D-glycerate <=> 3-phospho-D-glycerate | cytosol | - | (UTI89_C0752) or (UTI89_C4157) | -

Subsystem: superpathway of glucose and xylose degradation